AGORA2 Bacillus cereus 172560W: CoA synthesis
Organism: Bacillus cereus 172560W
12 reactions and 15 genes.

reaction | equation | compartment | EC | gene rule | PMID
ACPS1: acyl-carrier protein synthase | apoprotein + CoA → acyl carrier protein + H+ + adenosine 3,5-bismonophosphate(4-) | cytosol | 2.7.8.7 | BCERE0005_RS01195 | -
r0578: ATP:Pantothenate 4-Phosphotransferase | ATP + pantetheine ⇌ ADP + H+ + Pantetheine 4-phosphate | cytosol | 2.7.1.33 | 526967.3.1268_9.peg or 526967.3.3266_8.peg | -
PTPAT: Phosphopantetheine Adenylyltransferase (Ec 2.7.7.3) | ATP + H+ + Pantetheine 4-phosphate → Dephospho-CoA + Diphosphate | cytosol | - | 526967.3.4032_15.peg or 526967.3.593_16.peg | -
DPCOAK: Dephospho Coenzyme A Kinase | ATP + Dephospho-CoA → ADP + CoA + H+ | cytosol | 2.7.1.24 | 526967.3.5015_12.peg | -
2DHPL: 2 dehydropantoate formaldehyde lyase 3 methyl 2 oxobutanoate forming | 2-Dehydropantoate ⇌ 3-methyl-2-oxobutanoate + formaldehyde | cytosol | - | BCERE0005_RS01720 | -
MOHMT: 3-methyl-2-oxobutanoate hydroxymethyltransferase | 3-methyl-2-oxobutanoate + H2O + 5,10-Methylenetetrahydrofolate → 2-Dehydropantoate + 5,6,7,8-Tetrahydrofolate | cytosol | 2.1.2.11 | 526967.3.1829.peg | -
DPR: 2-dehydropantoate 2-reductase | 2-Dehydropantoate + H+ + NADPH → NADP+ + (R)-Pantoate | cytosol | 1.1.1.169 | 526967.3.2062.peg or 526967.3.4041.peg | -
PANTS: pantothenate synthase | beta-alanine + ATP + (R)-Pantoate → AMP + H+ + (R)-Pantothenate + Diphosphate | cytosol | 6.3.2.1 | 526967.3.1830.peg | -
PNTK: Pantothenate Kinase | ATP + (R)-Pantothenate → D-4-Phosphopantothenate + ADP + H+ | cytosol | 2.7.1.33 | 526967.3.1268_9.peg or 526967.3.3266_8.peg | -
PPNCL3: Phosphopantothenate-Cysteine Ligase | D-4-Phosphopantothenate + ATP + L-cysteine → N-((R)-4-Phosphopantothenoyl)-L-cysteine + AMP + H+ + Diphosphate | cytosol | 6.3.2.-, 6.3.2.5 | BCERE0005_RS13890 or BCERE0005_RS17660 | -
PPCDC: Phosphopantothenoylcysteine Decarboxylase | N-((R)-4-Phosphopantothenoyl)-L-cysteine + H+ → CO2 + Pantetheine 4-phosphate | cytosol | 4.1.1.36 | 526967.3.4092.peg | -
r0671: (R)-4-Phosphopantothenate:L-Cysteine Ligase Ec:6.3.2.5 | D-4-Phosphopantothenate + CTP + L-cysteine → N-((R)-4-Phosphopantothenoyl)-L-cysteine + CMP + H+ + Diphosphate | cytosol | 6.3.2.5 | 526967.3.3247.peg or 526967.3.4092.peg | -

Genes: BCERE0005_RS01720, BCERE0005_RS01195, 526967.3.5015_12.peg, 526967.3.2062.peg, 526967.3.4041.peg, 526967.3.1829.peg, 526967.3.1830.peg, 526967.3.1268_9.peg, 526967.3.3266_8.peg, 526967.3.4092.peg, BCERE0005_RS13890, BCERE0005_RS17660, 526967.3.4032_15.peg, 526967.3.593_16.peg, 526967.3.3247.peg